Nucleotide interconversion in Fusobacterium nucleatum
Subsystem of Fusobacterium nucleatum subsp nucleatum ATCC 25586 (Bhagyasri20/ScRNA_seq), a genome-scale metabolic model of Fusobacterium nucleatum. It holds 10 reactions and 5 genes.
The model file names no subsystems; reactions are grouped by the subsystem or pathway that their identifiers have in BiGG, VMH, KEGG or MetaCyc, so a group may be only a fragment of its pathway.

reaction | equation | compartment | EC | gene rule | PMID
CYTDK3: ITPcytidine 5-phosphotransferase | Cytidine + ITP(3-) => CMP + H+ + IDP(3-) | cytosol | - | 68766.4.peg.282 or 68766.4.peg.1379 | -
URIDK3: ATP:dUMP Phosphotransferase | ATP-energy + DUMP <=> ADP + DUDP | cytosol | - | 68766.4.peg.237 | -
ADK11: Adenylate kinase (dUTP) | AMP + DUTP <=> ADP + DUDP | cytosol | - | 469604.7.767_17.peg | -
r0345: ATP:AMP Phosphotransferase Ec:2.7.4.11 | ATP-energy + DAMP(2-) <=> ADP + DADP | cytosol | - | 68766.4.peg.1408 | -
ADK7: Adenylate kinase (dATP) | AMP + DATP <=> ADP + DADP | cytosol | - | 469604.7.767_17.peg | -
UTPATPT: Uridine triphosphate:AMP phosphotransferase | AMP + UTP <=> ADP + UDP | cytosol | - | 469604.7.767_17.peg | -
ADK10: Adenylate kinase (dTTP) | AMP + DTTP <=> ADP + DTDP | cytosol | - | 469604.7.767_17.peg | -
ADK5: Adenylate kinase (CTP) | AMP + CTP <=> ADP + CDP | cytosol | - | 469604.7.767_17.peg | -
ADK8: Adenylate kinase (dCTP) | AMP + DCTP <=> ADP + DCDP | cytosol | - | 469604.7.767_17.peg | -
ADK9: Adenylate kinase (dGTP) | AMP + DGTP <=> ADP + DGDP | cytosol | - | 469604.7.767_17.peg | -